One subsystem of target_model_Cluster04_nrps (kaist-sbml/gem), a genome-scale metabolic model of an organism or community that the file does not name: 4 reactions and 5 genes.

1. S-aminomethyldihydrolipoylprotein:(6S)-tetrahydrofolate aminomethyltransferase (ammonia-forming)
   5,10-Methylenetetrahydrofolate + dihydrolipoylprotein + Ammonium <=> 5,6,7,8-Tetrahydrofolate + S(8)-aminomethyldihydrolipoylprotein  (cytoplasm)
   Genes: SAP1_RS20840 or SAP1_RS35800

2. aminoacetone:oxygen oxidoreductase(deaminating)
   methylglyoxal + Hydrogen peroxide + Ammonium <=> H2O + O2 + ammonioacetone  (cytoplasm)
   Genes: SAP1_RS11320

3. Ectoine hydro-lyase
   Ectoine + H2O <=> N(gamma)-Acetyldiaminobutyrate  (cytoplasm)
   Genes: SAP1_RS32980

4. acetyl-CoA:L-2,4-diaminobutanoate N4-acetyltransferase
   H+ + Coenzyme A + N(gamma)-Acetyldiaminobutyrate <=> Acetyl-CoA + L-2,4-diazaniumylbutyrate  (cytoplasm)
   Genes: SAP1_RS32990

Genes: SAP1_RS20840, SAP1_RS35800, SAP1_RS11320, SAP1_RS32990, SAP1_RS32980

Subsystem: Glycine, serine and threonine metabolism